A KEGG organism pathway
Organism: Achromobacter deleyi (Prokaryotes > Bacteria > Betaproteobacteria > Achromobacter) (part 3 of 3)
Projected from a reference pathway through KEGG orthologs, so not all of it need apply to this organism.

## Further reactions
  UDP-glucose <=> UDP-glucuronate. UDP-glucose + H2O + 2 NAD+ <=> UDP-glucuronate + 2 NADH + 2 H+ (R00286, EC 1.1.1.22). Catalysed by UDPglucose 6-dehydrogenase: HLG70_20630.
  O-Phospho-L-serine <=> L-Serine. O-Phospho-L-serine + H2O <=> L-Serine + Orthophosphate (R00582, EC 3.1.3.3). Catalysed by phosphoserine phosphatase: serB (HLG70_05945), serB (HLG70_15565).
  Ethanol <=> Acetaldehyde. Ethanol + NADP+ <=> Acetaldehyde + NADPH + H+ (R00746, EC 1.1.1.2). Catalysed by alcohol dehydrogenase (NADP+): HLG70_02295.
  Ethanol <=> Acetaldehyde. Ethanol + NAD+ <=> Acetaldehyde + NADH + H+ (R00754, EC 1.1.1.1). Catalysed by S-(hydroxymethyl)glutathione dehydrogenase / alcohol dehydrogenase: HLG70_20330; alcohol dehydrogenase, propanol-preferring: HLG70_06515, HLG70_20455, adhP (HLG70_28710).
  D-Fructose 1-phosphate <=> Glycerone phosphate. D-Fructose 1-phosphate <=> Glycerone phosphate + D-Glyceraldehyde (R02568, EC 4.1.2.13). Catalysed by fructose-bisphosphate aldolase, class II: fba.
  alpha-D-Glucose <=> beta-D-Glucose (R01602, EC 5.1.3.3). Catalysed by aldose 1-epimerase: HLG70_01190.
  beta-D-Glucose <=> D-Glucono-1,5-lactone. beta-D-Glucose + NAD+ <=> D-Glucono-1,5-lactone + NADH + H+ (R01520, EC 1.1.1.47). Catalysed by glucose 1-dehydrogenase: HLG70_08720, HLG70_11190.
  D-Glucono-1,5-lactone <=> D-Gluconic acid. D-Glucono-1,5-lactone + H2O <=> D-Gluconic acid (R01519, EC 3.1.1.17). Catalysed by gluconolactonase: HLG70_00435, HLG70_07210, HLG70_08120, HLG70_09430, HLG70_26105.
  beta-D-Glucose <=> D-Glucono-1,5-lactone. beta-D-Glucose + NADP+ <=> D-Glucono-1,5-lactone + NADPH + H+ (R01521, EC 1.1.1.47). Catalysed by glucose 1-dehydrogenase: HLG70_08720, HLG70_11190.
  D-Glucose 1-phosphate <=> alpha-D-Glucose 6-phosphate (R00959, EC 5.4.2.2). Catalysed by phosphomannomutase / phosphoglucomutase: HLG70_01845, HLG70_25915.
  Butanoyl-CoA <=> Crotonoyl-CoA. Butanoyl-CoA + NAD+ <=> Crotonoyl-CoA + NADH + H+ (R01171, EC 1.3.1.44). Catalysed by enoyl-[acyl-carrier protein] reductase / trans-2-enoyl-CoA reductase (NAD+): HLG70_05955.
  Butanoyl-CoA <=> Crotonoyl-CoA. Butanoyl-CoA + FAD <=> FADH2 + Crotonoyl-CoA (R01175, EC 1.3.8.1). Catalysed by butyryl-CoA dehydrogenase: HLG70_05640.
  Benzoyl phosphate <=> Benzoate. Benzoyl phosphate + H2O <=> Benzoate + Orthophosphate (R01421, EC 3.6.1.7). Catalysed by acylphosphatase: HLG70_21580.
  Pyridoxine <=> Pyridoxal. Pyridoxine + NADP+ <=> Pyridoxal + NADPH + H+ (R01708, EC 1.1.1.65). Catalysed by pyridoxine 4-dehydrogenase: HLG70_11520.
  Pyridoxamine <=> Pyridoxal. Pyridoxamine + H2O + Oxygen <=> Pyridoxal + Ammonia + Hydrogen peroxide (R01710, EC 1.4.3.5). Catalysed by pyridoxamine 5'-phosphate oxidase: pdxH (HLG70_17230).
  Pyridoxine <=> Pyridoxal. Pyridoxine + Oxygen <=> Pyridoxal + Hydrogen peroxide (R01711, EC 1.4.3.5). Catalysed by pyridoxamine 5'-phosphate oxidase: pdxH.
  L-Homoserine <=> O-Phospho-L-homoserine. ATP + L-Homoserine <=> ADP + O-Phospho-L-homoserine (R01771, EC 2.7.1.39). Catalysed by homoserine kinase type II: HLG70_12375.
  O-Phospho-L-homoserine <=> L-Threonine. O-Phospho-L-homoserine + H2O <=> L-Threonine + Orthophosphate (R01466, EC 4.2.3.1). Catalysed by threonine synthase: HLG70_13595, HLG70_15080, HLG70_27640.
  L-Threonine <=> Glycine. L-Threonine <=> Glycine + Acetaldehyde (R00751, EC 4.1.2.48). Catalysed by threonine aldolase: ltaE (HLG70_14975), HLG70_21590.
  L-Homoserine <=> L-Aspartate 4-semialdehyde. L-Homoserine + NAD+ <=> L-Aspartate 4-semialdehyde + NADH + H+ (R01773, EC 1.1.1.3). Catalysed by homoserine dehydrogenase: HLG70_13600.
  L-Homoserine <=> L-Aspartate 4-semialdehyde. L-Homoserine + NADP+ <=> L-Aspartate 4-semialdehyde + NADPH + H+ (R01775, EC 1.1.1.3). Catalysed by homoserine dehydrogenase: HLG70_13600.
  L-Homoserine <=> O-Succinyl-L-homoserine. Succinyl-CoA + L-Homoserine <=> CoA + O-Succinyl-L-homoserine (R01777, EC 2.3.1.46). Catalysed by homoserine O-acetyltransferase/O-succinyltransferase: HLG70_19585.
  (S)-Lactate <=> Pyruvate. (S)-Lactate + NAD+ <=> Pyruvate + NADH + H+ (R00703, EC 1.1.1.27). Catalysed by L-lactate dehydrogenase: HLG70_23145.
  D-Mannonate <=> D-Fructuronate. D-Mannonate + NAD+ <=> D-Fructuronate + NADH + H+ (R02454, EC 1.1.1.57). Catalysed by fructuronate reductase: HLG70_19400, HLG70_26290.
  epsilon-Caprolactone <=> 6-Hydroxyhexanoic acid. epsilon-Caprolactone + H2O <=> 6-Hydroxyhexanoic acid (R03751, EC 3.1.1.17). Catalysed by gluconolactonase: HLG70_00435, HLG70_07210, HLG70_08120, HLG70_09430, HLG70_26105.
  N-Succinyl-LL-2,6-diaminoheptanedioate <=> LL-2,6-Diaminoheptanedioate. N-Succinyl-LL-2,6-diaminoheptanedioate + H2O <=> Succinate + LL-2,6-Diaminoheptanedioate (R02734, EC 3.5.1.18). Catalysed by succinyl-diaminopimelate desuccinylase: dapE (HLG70_03570), HLG70_14685.
  LL-2,6-Diaminoheptanedioate <=> meso-2,6-Diaminoheptanedioate (R02735, EC 5.1.1.7). Catalysed by diaminopimelate epimerase: dapF (HLG70_22740).
  meso-2,6-Diaminoheptanedioate <=> L-Lysine. meso-2,6-Diaminoheptanedioate <=> L-Lysine + CO2 (R00451, EC 4.1.1.20). Catalysed by diaminopimelate decarboxylase: lysA (HLG70_03205), lysA (HLG70_22240).
  L-Fuculose 1-phosphate <=> (S)-Lactaldehyde + Glycerone phosphate. L-Fuculose 1-phosphate <=> Glycerone phosphate + (S)-Lactaldehyde (R02262, EC 4.1.2.17). Catalysed by L-fuculose-phosphate aldolase: HLG70_00565, HLG70_11305, HLG70_24850.
  2-Carboxy-2,5-dihydro-5-oxofuran-2-acetate <=> 3-Carboxy-cis,cis-muconate (R03307, EC 5.5.1.2). Catalysed by 3-carboxy-cis,cis-muconate cycloisomerase: HLG70_09565.
  2-Carboxy-2,5-dihydro-5-oxofuran-2-acetate <=> 2-Oxo-2,3-dihydrofuran-5-acetate. 2-Carboxy-2,5-dihydro-5-oxofuran-2-acetate <=> 2-Oxo-2,3-dihydrofuran-5-acetate + CO2 (R03470, EC 4.1.1.44). Catalysed by 4-carboxymuconolactone decarboxylase: HLG70_03075, HLG70_06165, HLG70_13190, HLG70_23655.
  3-Hydroxy-3-(4-methylpent-3-en-1-yl)glutaryl-CoA <=> 7-Methyl-3-oxo-6-octenoyl-CoA. 3-Hydroxy-3-(4-methylpent-3-en-1-yl)glutaryl-CoA <=> 7-Methyl-3-oxo-6-octenoyl-CoA + Acetate (R08090, EC 4.1.3.4). Catalysed by hydroxymethylglutaryl-CoA lyase: HLG70_16185, HLG70_18670, HLG70_23375, HLG70_24820.
  7-Methyl-3-oxo-6-octenoyl-CoA <=> 5-Methylhex-4-enoyl-CoA + Acetyl-CoA. 7-Methyl-3-oxo-6-octenoyl-CoA + CoA <=> 5-Methylhex-4-enoyl-CoA + Acetyl-CoA (R08091, EC 2.3.1.16). Catalysed by acetyl-CoA acyltransferase: HLG70_01720, HLG70_03885.
  (2E)-5-Methylhexa-2,4-dienoyl-CoA <=> 3-Hydroxy-5-methylhex-4-enoyl-CoA. (2E)-5-Methylhexa-2,4-dienoyl-CoA + H2O <=> 3-Hydroxy-5-methylhex-4-enoyl-CoA (R08093, EC 4.2.1.17). Catalysed by enoyl-CoA hydratase: HLG70_19890; 3-hydroxyacyl-CoA dehydrogenase / enoyl-CoA hydratase / 3-hydroxybutyryl-CoA epimerase: HLG70_01735.
  3-Hydroxy-5-methylhex-4-enoyl-CoA <=> 5-Methyl-3-oxo-4-hexenoyl-CoA. 3-Hydroxy-5-methylhex-4-enoyl-CoA + NAD+ <=> 5-Methyl-3-oxo-4-hexenoyl-CoA + NADH + H+ (R08094, EC 1.1.1.35). Catalysed by 3-hydroxyacyl-CoA dehydrogenase / enoyl-CoA hydratase / 3-hydroxybutyryl-CoA epimerase: HLG70_01735.
  5-Methyl-3-oxo-4-hexenoyl-CoA <=> 3-Methylcrotonyl-CoA. 5-Methyl-3-oxo-4-hexenoyl-CoA + CoA <=> 3-Methylcrotonyl-CoA + Acetyl-CoA (R08095, EC 2.3.1.16). Catalysed by acetyl-CoA acyltransferase: HLG70_01720, HLG70_03885.
  (S)-4-Hydroxymandelate <=> 4-Hydroxyphenylglyoxylate. (S)-4-Hydroxymandelate + Acceptor <=> 4-Hydroxyphenylglyoxylate + Reduced acceptor (R04160, EC 1.1.99.31). Catalysed by (S)-mandelate dehydrogenase: HLG70_24245.
  2-Aminoethylphosphonate <=> Phosphonoacetaldehyde. 2-Aminoethylphosphonate + Pyruvate <=> Phosphonoacetaldehyde + L-Alanine (R04152, EC 2.6.1.37). Catalysed by 2-aminoethylphosphonate-pyruvate transaminase: HLG70_17480.
  O-Phospho-L-serine <=> 3-Phosphonooxypyruvate. O-Phospho-L-serine + 2-Oxoglutarate <=> 3-Phosphonooxypyruvate + L-Glutamate (R04173, EC 2.6.1.52). Catalysed by phosphoserine aminotransferase: serC (HLG70_14415).
  2,3,4,5-Tetrahydrodipicolinate <=> (2S,4S)-4-Hydroxy-2,3,4,5-tetrahydrodipicolinate. 2,3,4,5-Tetrahydrodipicolinate + NAD+ + H2O <=> (2S,4S)-4-Hydroxy-2,3,4,5-tetrahydrodipicolinate + NADH + H+ (R04198, EC 1.17.1.8). Catalysed by 4-hydroxy-tetrahydrodipicolinate reductase: dapB (HLG70_16735).
  2,3,4,5-Tetrahydrodipicolinate <=> (2S,4S)-4-Hydroxy-2,3,4,5-tetrahydrodipicolinate. 2,3,4,5-Tetrahydrodipicolinate + NADP+ + H2O <=> (2S,4S)-4-Hydroxy-2,3,4,5-tetrahydrodipicolinate + NADPH + H+ (R04199, EC 1.17.1.8). Catalysed by 4-hydroxy-tetrahydrodipicolinate reductase: dapB.
  3-Chloro-cis,cis-muconate <=> Protoanemonin. 3-Chloro-cis,cis-muconate <=> Protoanemonin + Hydrochloric acid + CO2 (R05390, EC 5.5.1.1). Catalysed by muconate cycloisomerase: HLG70_08800.
  Protoanemonin <=> cis-Acetylacrylate. Protoanemonin + H2O <=> cis-Acetylacrylate (R05510, EC 3.1.1.45). Catalysed by carboxymethylenebutenolidase: HLG70_14010, HLG70_19125, HLG70_27970.
  2-Pyrone-4,6-dicarboxylate <=> (1E)-4-Oxobut-1-ene-1,2,4-tricarboxylate. 2-Pyrone-4,6-dicarboxylate + H2O <=> (1E)-4-Oxobut-1-ene-1,2,4-tricarboxylate (R04277, EC 3.1.1.57). Catalysed by 2-pyrone-4,6-dicarboxylate lactonase: HLG70_13200.
  2,3,4,5-Tetrahydrodipicolinate <=> N-Succinyl-2-L-amino-6-oxoheptanedioate. Succinyl-CoA + 2,3,4,5-Tetrahydrodipicolinate + H2O <=> CoA + N-Succinyl-2-L-amino-6-oxoheptanedioate (R04365, EC 2.3.1.117). Catalysed by 2,3,4,5-tetrahydropyridine-2,6-dicarboxylate N-succinyltransferase: dapD (HLG70_03575), dapD (HLG70_19805).
  N-Succinyl-LL-2,6-diaminoheptanedioate <=> N-Succinyl-2-L-amino-6-oxoheptanedioate. N-Succinyl-LL-2,6-diaminoheptanedioate + 2-Oxoglutarate <=> N-Succinyl-2-L-amino-6-oxoheptanedioate + L-Glutamate (R04475, EC 2.6.1.17). Catalysed by acetylornithine/N-succinyldiaminopimelate aminotransferase: HLG70_13175, HLG70_21305; N-succinyldiaminopimelate aminotransferase: dapC (HLG70_03580).
  cis-4-Carboxymethylenebut-2-en-4-olide <=> 2-Maleylacetate. cis-4-Carboxymethylenebut-2-en-4-olide + H2O <=> 2-Maleylacetate (R03893, EC 3.1.1.45). Catalysed by carboxymethylenebutenolidase: HLG70_14010, HLG70_19125, HLG70_27970.
  Chloroacetaldehyde <=> Chloroacetic acid. Chloroacetaldehyde + NAD+ + H2O <=> Chloroacetic acid + NADH + H+ (R05286, EC 1.2.1.3). Catalysed by aldehyde dehydrogenase (NAD+): HLG70_10885, HLG70_25275.
  Chloroacetic acid <=> Glycolate. Chloroacetic acid + H2O <=> Glycolate + Hydrochloric acid (R05287, EC 3.8.1.2, 3.8.1.3). Catalysed by 2-haloacid dehalogenase: HLG70_00030, HLG70_17570; haloacetate dehalogenase: HLG70_22825.
  4-Methylmuconolactone <=> 3-Methyl-cis,cis-hexadienedioate (R05300, EC 5.5.1.1). Catalysed by muconate cycloisomerase: HLG70_08800.
  trans-3-Chloro-2-propene-1-ol <=> trans-3-Chloroallyl aldehyde. trans-3-Chloro-2-propene-1-ol + NAD+ <=> trans-3-Chloroallyl aldehyde + NADH + H+ (R05233, EC 1.1.1.1). Catalysed by S-(hydroxymethyl)glutathione dehydrogenase / alcohol dehydrogenase: HLG70_20330; alcohol dehydrogenase, propanol-preferring: HLG70_06515, HLG70_20455, adhP.
  trans-3-Chloroallyl aldehyde <=> trans-3-Chloroacrylic acid. trans-3-Chloroallyl aldehyde + H2O <=> trans-3-Chloroacrylic acid + 2 H+ (R05237, EC 1.2.1.3). Catalysed by aldehyde dehydrogenase (NAD+): HLG70_10885, HLG70_25275.
  cis-3-Chloro-2-propene-1-ol <=> cis-3-Chloroallyl aldehyde. cis-3-Chloro-2-propene-1-ol + NAD+ <=> cis-3-Chloroallyl aldehyde + NADH + H+ (R05234, EC 1.1.1.1). Catalysed by S-(hydroxymethyl)glutathione dehydrogenase / alcohol dehydrogenase: HLG70_20330; alcohol dehydrogenase, propanol-preferring: HLG70_06515, HLG70_20455, adhP.
  cis-3-Chloroallyl aldehyde <=> cis-3-Chloroacrylic acid. cis-3-Chloroallyl aldehyde + H2O <=> cis-3-Chloroacrylic acid + 2 H+ (R05238, EC 1.2.1.3). Catalysed by aldehyde dehydrogenase (NAD+): HLG70_10885, HLG70_25275.
  2-Aminophenol <=> 2-Aminomuconate semialdehyde. 2-Aminophenol + Oxygen <=> 2-Aminomuconate semialdehyde (R05405, EC 1.13.11.74). Catalysed by 2-aminophenol/2-amino-5-chlorophenol 1,6-dioxygenase subunit alpha: HLG70_04305; 2-aminophenol/2-amino-5-chlorophenol 1,6-dioxygenase subunit beta: cnbCb (HLG70_04300).
  Fluorene <=> Fluoren-9-ol. Fluorene + Oxygen + NADH + H+ <=> Fluoren-9-ol + NAD+ + H2O (R05422, EC 1.14.12.12, 1.14.12.-). Catalysed by naphthalene 1,2-dioxygenase ferredoxin component: HLG70_17195.
  Fluorene <=> (+)-(3S,4R)-cis-3,4-Dihydroxy-3,4-dihydrofluorene. Fluorene + Oxygen + NADH + H+ <=> (+)-(3S,4R)-cis-3,4-Dihydroxy-3,4-dihydrofluorene + NAD+ (R05423, EC 1.14.12.12). Catalysed by naphthalene 1,2-dioxygenase ferredoxin component: HLG70_17195.
  Ethylbenzene <=> Styrene. Ethylbenzene <=> Styrene + 2 H+ (R05424, EC 1.14.12.12). Catalysed by naphthalene 1,2-dioxygenase ferredoxin component: HLG70_17195.
  Phenylacetaldehyde <=> Phenylacetic acid. Phenylacetaldehyde + NAD+ + H2O <=> Phenylacetic acid + NADH + H+ (R02536, EC 1.2.1.39). Catalysed by phenylacetaldehyde dehydrogenase: HLG70_12845.
  Ethylbenzene <=> (S)-1-Phenylethanol. Ethylbenzene + Oxygen + NADH + H+ <=> (S)-1-Phenylethanol + NAD+ + H2O (R05425, EC 1.14.12.12). Catalysed by naphthalene 1,2-dioxygenase ferredoxin component: HLG70_17195.
  Acetophenone <=> 2-Hydroxyacetophenone. 2 Acetophenone + Oxygen <=> 2 2-Hydroxyacetophenone (R05427, EC 1.14.12.12). Catalysed by naphthalene 1,2-dioxygenase ferredoxin component: HLG70_17195.
  Benzoylacetyl-CoA <=> Benzoyl-CoA. Benzoylacetyl-CoA + CoA <=> Benzoyl-CoA + Acetyl-CoA (R05506, EC 2.3.1.16). Catalysed by acetyl-CoA acyltransferase: HLG70_01720, HLG70_03885.
  (S)-1-Phenylethanol <=> Acetophenone. (S)-1-Phenylethanol + Oxygen + NADH + H+ <=> Acetophenone + NAD+ + 2 H2O (R05426, EC 1.14.12.12). Catalysed by naphthalene 1,2-dioxygenase ferredoxin component: HLG70_17195.
  3-(3-Hydroxyphenyl)propanoic acid <=> 3-(2,3-Dihydroxyphenyl)propanoate. 3-(3-Hydroxyphenyl)propanoic acid + Oxygen + NADH + H+ <=> 3-(2,3-Dihydroxyphenyl)propanoate + H2O + NAD+ (R06786, EC 1.14.13.127). Catalysed by 3-(3-hydroxy-phenyl)propionate hydroxylase: HLG70_00705, HLG70_17545, HLG70_26005.
  Phenylpropanoate <=> cis-3-(Carboxy-ethyl)-3,5-cyclo-hexadiene-1,2-diol. Phenylpropanoate + Oxygen + NADH + H+ <=> cis-3-(Carboxy-ethyl)-3,5-cyclo-hexadiene-1,2-diol + NAD+ (R06782, EC 1.14.12.19). Catalysed by 3-phenylpropionate/trans-cinnamate dioxygenase ferredoxin reductase component: HLG70_24430.
  cis-2-Chloro-4-carboxymethylenebut-2-en-1,4-olide <=> 2-Chloromaleylacetate. cis-2-Chloro-4-carboxymethylenebut-2-en-1,4-olide + H2O <=> 2-Chloromaleylacetate (R05511, EC 3.1.1.45). Catalysed by carboxymethylenebutenolidase: HLG70_14010, HLG70_19125, HLG70_27970.
  trans-4-Carboxymethylenebut-2-en-4-olide <=> 2-Maleylacetate. trans-4-Carboxymethylenebut-2-en-4-olide + H2O <=> 2-Maleylacetate (R06838, EC 3.1.1.45). Catalysed by carboxymethylenebutenolidase: HLG70_14010, HLG70_19125, HLG70_27970.
  1-Carboxybiuret <=> Urea-1,3-dicarboxylate. 1-Carboxybiuret + H2O <=> Urea-1,3-dicarboxylate + Ammonia (R12333, EC 3.5.1.131). Catalysed by 1-carboxybiuret hydrolase: HLG70_01270.
  Urea-1-carboxylate <=> CO2. Urea-1-carboxylate + H2O <=> 2 CO2 + 2 Ammonia (R00005, EC 3.5.1.54). Catalysed by allophanate hydrolase: atzF (HLG70_27775).
  D-Mannonate <=> 2-Dehydro-3-deoxy-D-gluconate. D-Mannonate <=> 2-Dehydro-3-deoxy-D-gluconate + H2O (R05606, EC 4.2.1.8). Catalysed by mannonate dehydratase: HLG70_19405.
  N-Cyclohexylformamide <=> Cyclohexyl isocyanide. N-Cyclohexylformamide <=> Cyclohexyl isocyanide + H2O (R05771, EC 4.2.1.103). Catalysed by cyclohexyl-isocyanide hydratase: HLG70_11255.
  2,5-Dichloro-carboxymethylenebut-2-en-4-olide <=> 2,5-Dichloro-4-oxohex-2-enedioate. 2,5-Dichloro-carboxymethylenebut-2-en-4-olide + H2O <=> 2,5-Dichloro-4-oxohex-2-enedioate (R06835, EC 3.1.1.45). Catalysed by carboxymethylenebutenolidase: HLG70_14010, HLG70_19125, HLG70_27970.
  4'-Hydroxyacetophenone <=> 4-Hydroxyphenyl acetate. 4'-Hydroxyacetophenone + NADPH + H+ + Oxygen <=> 4-Hydroxyphenyl acetate + NADP+ + H2O (R06892, EC 1.14.13.84). Catalysed by 4-hydroxyacetophenone monooxygenase: HLG70_25065.
  4-Hydroxyphenacyl alcohol <=> 4-Hydroxybenzoate. 4-Hydroxyphenacyl alcohol + Oxygen <=> 4-Hydroxybenzoate + Formate (R01305, EC 1.13.11.41). Catalysed by 2,4'-dihydroxyacetophenone dioxygenase: HLG70_13545.
  1-Methylnaphthalene <=> cis-1,2-Dihydroxy-1,2-dihydro-8-methylnaphthalene. 1-Methylnaphthalene + Oxygen + NADH + H+ <=> cis-1,2-Dihydroxy-1,2-dihydro-8-methylnaphthalene + NAD+ (R06909, EC 1.14.12.12). Catalysed by naphthalene 1,2-dioxygenase ferredoxin component: HLG70_17195.
  1-Hydroxymethylnaphthalene <=> 1-Naphthaldehyde. 1-Hydroxymethylnaphthalene + NAD+ <=> 1-Naphthaldehyde + NADH + H+ (R06917, EC 1.1.1.1). Catalysed by S-(hydroxymethyl)glutathione dehydrogenase / alcohol dehydrogenase: HLG70_20330; alcohol dehydrogenase, propanol-preferring: HLG70_06515, HLG70_20455, adhP.
  (2-Naphthyl)methanol <=> 2-Naphthaldehyde. (2-Naphthyl)methanol + NAD+ <=> 2-Naphthaldehyde + NADH + H+ (R06927, EC 1.1.1.1). Catalysed by S-(hydroxymethyl)glutathione dehydrogenase / alcohol dehydrogenase: HLG70_20330; alcohol dehydrogenase, propanol-preferring: HLG70_06515, HLG70_20455, adhP.
  (2-Naphthyl)methanol <=> cis-1,2-Dihydroxy-1,2-dihydro-7-hydroxymethylnaphthalene. (2-Naphthyl)methanol + Oxygen + NADH + H+ <=> cis-1,2-Dihydroxy-1,2-dihydro-7-hydroxymethylnaphthalene + NAD+ (R06930, EC 1.14.12.12). Catalysed by naphthalene 1,2-dioxygenase ferredoxin component: HLG70_17195.
  2-Methylnaphthalene <=> cis-1,2-Dihydroxy-1,2-dihydro-7-methylnaphthalene. 2-Methylnaphthalene + Oxygen + NADH + H+ <=> cis-1,2-Dihydroxy-1,2-dihydro-7-methylnaphthalene + NAD+ (R06937, EC 1.14.12.12). Catalysed by naphthalene 1,2-dioxygenase ferredoxin component: HLG70_17195.
  2-Phenylacetamide <=> Phenylacetic acid. 2-Phenylacetamide + H2O <=> Phenylacetic acid + Ammonia (R02540, EC 3.5.1.4). Catalysed by amidase: HLG70_00070, HLG70_04765, HLG70_11325, HLG70_13090, HLG70_20955, HLG70_24925, HLG70_28510.
  Phenylacetonitrile <=> Phenylacetic acid. Phenylacetonitrile + 2 H2O <=> Phenylacetic acid + Ammonia (R07855, EC 3.5.5.1). Catalysed by nitrilase: HLG70_16220, HLG70_16400.
  (S)-Mandelate <=> alpha-Oxo-benzeneacetic acid. (S)-Mandelate + FMN <=> alpha-Oxo-benzeneacetic acid + Reduced FMN (R07664, EC 1.1.99.31). Catalysed by (S)-mandelate dehydrogenase: HLG70_24245.
  Anthracene <=> Anthracene-cis-1,2-dihydrodiol. Anthracene + Oxygen + NADH + H+ <=> Anthracene-cis-1,2-dihydrodiol + NAD+ (R07704, EC 1.14.12.12). Catalysed by naphthalene 1,2-dioxygenase ferredoxin component: HLG70_17195.
  Nitrobenzene <=> Catechol. Nitrobenzene + Oxygen + NADH + H+ <=> Catechol + Nitrite + NAD+ (R07706, EC 1.14.12.23). Catalysed by naphthalene 1,2-dioxygenase ferredoxin component: HLG70_17195.
  Benzonitrile <=> Benzoate. Benzonitrile + 2 H2O <=> Benzoate + Ammonia (R05591, EC 3.5.5.1). Catalysed by nitrilase: HLG70_16220, HLG70_16400.
  Benzamide <=> Benzoate. Benzamide + H2O <=> Benzoate + Ammonia (R05590, EC 3.5.1.4). Catalysed by amidase: HLG70_00070, HLG70_04765, HLG70_11325, HLG70_13090, HLG70_20955, HLG70_24925, HLG70_28510.
  Trinitrotoluene <=> 4-Hydroxylamino-2,6-dinitrotoluene. Trinitrotoluene + 2 NADPH + 2 H+ <=> 4-Hydroxylamino-2,6-dinitrotoluene + 2 NADP+ + H2O (R08014, EC 1.-.-.-). Catalysed by N-ethylmaleimide reductase: HLG70_20485.
  Trinitrotoluene <=> 4-Hydroxylamino-2,6-dinitrotoluene. Trinitrotoluene + 2 NADH + 2 H+ <=> 4-Hydroxylamino-2,6-dinitrotoluene + 2 NAD+ + H2O (R08017, EC 1.-.-.-). Catalysed by N-ethylmaleimide reductase: HLG70_20485.
  Trinitrotoluene <=> 2-Hydroxylamino-4,6-dinitrotoluene. Trinitrotoluene + 2 NADH + 2 H+ <=> 2-Hydroxylamino-4,6-dinitrotoluene + 2 NAD+ + H2O (R08042, EC 1.-.-.-). Catalysed by N-ethylmaleimide reductase: HLG70_20485.
  Links (R)-(+)-Citronellal and Citronellate. (R)-(+)-Citronellal + NAD+ + H2O <=> Citronellate + NADH + H+ (R08087, EC 1.2.1.-). Catalysed by citronellol/citronellal dehydrogenase: HLG70_11545.
  Links (S)-(-)-Citronellal and Citronellate. (S)-(-)-Citronellal + NAD+ + H2O <=> Citronellate + NADH + H+ (R08096, EC 1.2.1.-). Catalysed by citronellol/citronellal dehydrogenase: HLG70_11545.
  5-Fluoromuconolactone <=> 2-Maleylacetate. 5-Fluoromuconolactone + H2O <=> 2-Maleylacetate + Hydrofluoric acid (R08120, EC 3.1.1.45). Catalysed by carboxymethylenebutenolidase: HLG70_14010, HLG70_19125, HLG70_27970.
  3-Fluoro-cis,cis-muconate <=> 4-Fluoromuconolactone (R08116, EC 5.5.1.1). Catalysed by muconate cycloisomerase: HLG70_08800.
  4-Fluoromuconolactone <=> 2-Maleylacetate. 4-Fluoromuconolactone + H2O <=> 2-Maleylacetate + Hydrofluoric acid (R08121, EC 3.1.1.45). Catalysed by carboxymethylenebutenolidase: HLG70_14010, HLG70_19125, HLG70_27970.
  2-Dehydro-3-deoxy-L-fuconate <=> 2,4-Diketo-3-deoxy-L-fuconate. 2-Dehydro-3-deoxy-L-fuconate + NAD+ <=> 2,4-Diketo-3-deoxy-L-fuconate + NADH + H+ (R10690, EC 1.1.1.434). Catalysed by 2-dehydro-3-deoxy-L-fuconate 4-dehydrogenase: HLG70_26275.
  2,3,5-Trichlorodienelactone <=> 2,3,5-Trichloromaleylacetate. 2,3,5-Trichlorodienelactone + H2O <=> 2,3,5-Trichloromaleylacetate (R09136, EC 3.1.1.45). Catalysed by carboxymethylenebutenolidase: HLG70_14010, HLG70_19125, HLG70_27970.
  Benzo[a]pyrene <=> Benzo[a]pyrene-cis-9,10-dihydrodiol. Benzo[a]pyrene + Oxygen + NADH + H+ <=> Benzo[a]pyrene-cis-9,10-dihydrodiol + NAD+ (R09159, EC 1.14.12.12). Catalysed by naphthalene 1,2-dioxygenase ferredoxin component: HLG70_17195.
  3-Chloro-2-methyldienelactone <=> 3-Chloro-2-methylmaleylacetate. 3-Chloro-2-methyldienelactone + H2O <=> 3-Chloro-2-methylmaleylacetate (R09220, EC 3.1.1.45). Catalysed by carboxymethylenebutenolidase: HLG70_14010, HLG70_19125, HLG70_27970.
  2-Chloro-5-methyl-cis-dienelactone <=> 2-Chloro-5-methylmaleylacetate. 2-Chloro-5-methyl-cis-dienelactone + H2O <=> 2-Chloro-5-methylmaleylacetate (R09222, EC 3.1.1.45). Catalysed by carboxymethylenebutenolidase: HLG70_14010, HLG70_19125, HLG70_27970.
  2,4-Dinitrotoluene <=> 4-Methyl-5-nitrocatechol. 2,4-Dinitrotoluene + NADH + Oxygen + H+ <=> 4-Methyl-5-nitrocatechol + NAD+ + Nitrite (R09233, EC 1.14.12.24). Catalysed by naphthalene 1,2-dioxygenase ferredoxin component: HLG70_17195.
  Ethanol <=> Acetaldehyde. Ethanol + Ubiquinone <=> Acetaldehyde + Ubiquinol (R09479, EC 1.1.5.5). Catalysed by alcohol dehydrogenase (quinone), cytochrome c subunit: HLG70_04735.
  Links beta-Citronellol and (R)-(+)-Citronellal. beta-Citronellol + NAD+ <=> (R)-(+)-Citronellal + NADH + H+ (R10125, EC 1.1.1.-). Catalysed by citronellol/citronellal dehydrogenase: HLG70_11545.
  Links (-)-Citronellol and (S)-(-)-Citronellal. (-)-Citronellol + NAD+ <=> (S)-(-)-Citronellal + NADH + H+ (R10126, EC 1.1.1.-). Catalysed by citronellol/citronellal dehydrogenase: HLG70_11545.
  Methanesulfonic acid <=> Sulfite. Methanesulfonic acid + Reduced FMN + Oxygen <=> FMN + Sulfite + H2O + Formaldehyde (R10206, EC 1.14.14.34, 1.14.14.5). Catalysed by FMN reductase: ssuE (HLG70_20160); alkanesulfonate monooxygenase: ssuD (HLG70_20155).
  3,24-Dioxocholest-4-en-26-oyl-CoA <=> 3-Oxochol-4-en-24-oyl-CoA. 3,24-Dioxocholest-4-en-26-oyl-CoA + CoA <=> 3-Oxochol-4-en-24-oyl-CoA + Propanoyl-CoA (R13467, EC 2.3.1.16). Catalysed by acetyl-CoA acyltransferase: HLG70_01720, HLG70_03885.
  3,22-Dioxochol-4-en-24-oyl-CoA <=> 3-Oxopregnene-20-carboxyl-CoA. 3,22-Dioxochol-4-en-24-oyl-CoA + CoA <=> 3-Oxopregnene-20-carboxyl-CoA + Acetyl-CoA (R13471, EC 2.3.1.16). Catalysed by acetyl-CoA acyltransferase: HLG70_01720, HLG70_03885.
  3-[(3aS,4S,5R,7aS)-5-Hydroxy-7a-methyl-1-oxooctahydro-1H-inden-4-yl]-3-oxopropanoyl-CoA <=> (3aS,4S,5R,7aS)-5-Hydroxy-7a-methyl-1-oxooctahydro-1H-indene-4-carboxyl-CoA + Acetyl-CoA. 3-[(3aS,4S,5R,7aS)-5-Hydroxy-7a-methyl-1-oxooctahydro-1H-inden-4-yl]-3-oxopropanoyl-CoA + CoA <=> (3aS,4S,5R,7aS)-5-Hydroxy-7a-methyl-1-oxooctahydro-1H-indene-4-carboxyl-CoA + Acetyl-CoA (R13479, EC 2.3.1.16). Catalysed by acetyl-CoA acyltransferase: HLG70_01720, HLG70_03885.
  9-Carboxy-6-methyl-3,7-dioxononanoyl-CoA <=> 7-Carboxy-4-methyl-5-oxoheptanoyl-CoA. 9-Carboxy-6-methyl-3,7-dioxononanoyl-CoA + CoA <=> 7-Carboxy-4-methyl-5-oxoheptanoyl-CoA + Acetyl-CoA (R13483, EC 2.3.1.16). Catalysed by acetyl-CoA acyltransferase: HLG70_01720, HLG70_03885.
  Guanidine <=> Carboxyguanidine. ATP + Guanidine + HCO3- <=> ADP + Orthophosphate + Carboxyguanidine (R13626, EC 6.3.4.26). Catalysed by urea/guanidine carboxylase: uca (HLG70_27780).

## Other genes on the map
  fdx (HLG70_03835): ISC system 2Fe-2S type ferredoxin [K04755]
  HLG70_24435: 2Fe-2S iron-sulfur cluster binding domain-containing protein [K04755]

Name of this pathway: Microbial metabolism in diverse environments - Achromobacter deleyi
KEGG pathway ady01120

## Modules complete in this genome
  Ectoine biosynthesis, aspartate => ectoine (M00033)
  Pentose phosphate pathway, non-oxidative phase, fructose-6P => ribose-5P (M00007)
  Dissimilatory nitrate reduction, nitrate => ammonia (M00530)
  Sulfur oxidation, SOX system, thiosulfate => sulfate (M00595)
  Phosphate acetyltransferase-acetate kinase pathway, acetyl-CoA => acetate (M00579)
  CAM (Crassulacean acid metabolism), dark (M00168)
  Methylcitrate cycle (M00982)
